Lactobacillus paracasei subsp. paracasei Lpp219 (Tjmoutinho/Lactobacillus): Galactose metabolism
Organism: Lacticaseibacillus paracasei subsp. paracasei Lpp219
14 reactions and 21 genes.
The model file names no subsystems; reactions are grouped by the subsystem or pathway that their identifiers have in BiGG, VMH, KEGG or MetaCyc, so a group may be only a fragment of its pathway.

reaction | equation | compartment | EC | gene rule | PMID
UDPglucose 4-epimerase | UDP-glucose ⇌ UDP-galactose | cytosol | 5.1.3.2 | 1256196_._3_._peg_._1108 or 1256196_._3_._peg_._1930 | -
UTP:alpha-D-galactose-1-phosphate uridylyltransferase | UTP + D-Galactose 1-phosphate ⇌ PPi + UDP-galactose | cytosol | 2.7.7.10 | 1256196_._3_._peg_._1107 | -
D-Galactose 6-phosphate ketol-isomerase | 6-Phospho-D-galactose ⇌ D-Tagatose 6-phosphate | cytosol | 5.3.1.26 | 1256196_._3_._peg_._1093 or 1256196_._3_._peg_._1094 | -
UTP:D-Tagatose 6-phosphate 1-phosphotransferase | UTP + D-Tagatose 6-phosphate ⇌ UDP + H+ + D-Tagatose 1,6-biphosphate | cytosol | 2.7.1.11 | 1256196_._3_._peg_._2838 | -
CTP:D-Tagatose 6-phosphate 1-phosphotransferase | CTP + D-Tagatose 6-phosphate ⇌ H+ + CDP + D-Tagatose 1,6-biphosphate | cytosol | 2.7.1.11 | 1256196_._3_._peg_._2838 | -
ATP:D-tagatose-6-phosphate 1-phosphotransferase | ATP + D-Tagatose 6-phosphate ⇌ ADP + H+ + D-Tagatose 1,6-biphosphate | cytosol | 2.7.1.11, 2.7.1.144, 2.7.1.56 | ((1256196_._3_._peg_._1096 or 1256196_._3_._peg_._379) and 1256196_._3_._peg_._1272) or 1256196_._3_._peg_._2730 or 1256196_._3_._peg_._2838 or 1256196_._3_._peg_._1109 | -
ITP:D-Tagatose 6-phosphate 1-phosphotransferase | ITP + D-Tagatose 6-phosphate ⇌ H+ + IDP + D-Tagatose 1,6-biphosphate | cytosol | 2.7.1.11 | 1256196_._3_._peg_._2838 | -
D-tagatose 1,6-bisphosphate D-glyceraldehyde-3-phosphate-lyase (glycerone-phosphate-forming) | D-Tagatose 1,6-biphosphate ⇌ Glycerone-phosphate + Glyceraldehyde3-phosphate | cytosol | 4.1.2.40 | 1256196_._3_._peg_._1095 or 1256196_._3_._peg_._524 | -
a-galactosidase (stachyose) | H2O + Stachyose → Galactose + Melitose | cytosol | 3.2.1.22 | 1256196_._3_._peg_._2336 or 1256196_._3_._peg_._2814 | -
melibiose galactohydrolase | H2O + Melibiose ⇌ D-Glucose + Galactose | cytosol | 3.2.1.22 | 1256196_._3_._peg_._2336 or 1256196_._3_._peg_._2814 | -
ATP:D-galactose 1-phosphotransferase | ATP + Galactose ⇌ ADP + H+ + D-Galactose 1-phosphate | cytosol | 2.7.1.6 | 1256196_._3_._peg_._1109 | -
Raffinose galactohydrolase | H2O + Melitose → Sucrose + Galactose | cytosol | 3.2.1.22 | 1256196_._3_._peg_._2336 or 1256196_._3_._peg_._2814 | -
sucrose glucohydrolase | H2O + Sucrose → D-Glucose + D-Fructose | cytosol | 3.2.1.10, 3.2.1.20, 3.2.1.48 | (1256196_._3_._peg_._406 or 1256196_._3_._peg_._711) or 1256196_._3_._peg_._393 or (1256196_._3_._peg_._1032 or 1256196_._3_._peg_._226 or 1256196_._3_._peg_._384) | -
rxn03838 | H2O + Manninotriose → Galactose + Melibiose | cytosol | 3.2.1.22 | 1256196_._3_._peg_._2336 or 1256196_._3_._peg_._2814 | -